1283.980 (emmamglass/Bacterial_Pathogens_GENRE_Database): One carbon pool by folate
Organism: Staphylococcus haemolyticus
15 reactions and 12 genes.
The model file names no subsystems; reactions are grouped by the subsystem or pathway that their identifiers have in BiGG, VMH, KEGG or MetaCyc, so a group may be only a fragment of its pathway.
Gene identifiers with a prefix, such as rum:CK1_06990, appear to be sequence matches in KEGG and can belong to other species.

1. 5-Formyltetrahydrofolate Cyclo-Ligase, EC 6.3.3.2
   ATP + 5-Formyltetrahydrofolate -> 5-10-Methenyltetrahydrofolate + ADP + Phosphate  (cytosol)
   Genes: rum:CK1_06990 or sha:SH1366

2. N2-Formyl-N1-(5-phospho-D-ribosyl)glycinamide formyltransferase, EC 2.1.2.2
   N-Formyl-GAR + 2 H+ + Tetrahydrofolate <-> GAR + H2O + 5-10-Methenyltetrahydrofolate  (cytosol)
   Genes: sha:SH1885

3. Methenyltetrahydrofolate Cyclohydrolase, EC 3.5.4.9
   H+ + 10-Formyltetrahydrofolate <-> H2O + 5-10-Methenyltetrahydrofolate  (cytosol)
   Genes: shh:ShL2_01763

4. Methylenetetrahydrofolate Dehydrogenase (Nadp+), EC 1.5.1.5
   NADPH + 5-10-Methenyltetrahydrofolate <-> NADP + 5-10-Methylenetetrahydrofolate  (cytosol)
   Genes: shh:ShL2_01763

5. 5-Methyltetrahydrofolate:Nad+ Oxidoreductase, EC 1.5.1.20
   NADH + H+ + 5-10-Methylenetetrahydrofolate <-> NAD + 5-Methyltetrahydrofolate  (cytosol)
   Genes: bbar:RHAL1_02630

6. 5,10-methylenetetrahydrofolate reductase (FADH)-(NADP), EC 1.5.1.20
   NADPH + H+ + 5-10-Methylenetetrahydrofolate <-> NADP + 5-Methyltetrahydrofolate  (cytosol)
   Genes: bbar:RHAL1_02630

7. RXN-6321, EC 2.1.2.10
   H+ + 5-Formyltetrahydrofolate -> H2O + 5-10-Methenyltetrahydrofolate  (cytosol)
   Genes: sha:SH1379

8. 10-Formyltetrahydrofolate:L-methionyl-tRNA N-formyltransferase, EC 2.1.2.9
   10-Formyltetrahydrofolate + L-Methionyl-tRNA <-> N-Formylmethionyl-tRNA + H+ + Tetrahydrofolate  (cytosol)
   Genes: eat:EAT1b_2867 or tmr:Tmar_0918 or shh:ShL2_01631

9. 5,6,7,8-Tetrahydrofolate:Nadp+ Oxidoreductase, EC 1.5.1.3
   Folate + 2 NADPH + 2 H+ <-> 2 NADP + Tetrahydrofolate  (cytosol)
   Genes: sha:SH1480 or suw:SATW20_04710

10. 5,6,7,8-tetrahydrofolate:NADP+ oxidoreductase, EC 1.5.1.3
   NADP + Tetrahydrofolate <-> NADPH + H+ + Dihydrofolate  (cytosol)
   Genes: sha:SH1480 or suw:SATW20_04710

11. Dihydrofolate:NAD+ oxidoreductase, EC 1.5.1.3
   Dihydrofolate + NAD <-> NADH + H+ + Folate  (cytosol)
   Genes: sha:SH1480 or suw:SATW20_04710

12. 5,6,7,8-Tetrahydrofolate:NAD+ oxidoreductase, EC 1.5.1.3
   2 NAD + Tetrahydrofolate <-> 2 NADH + 2 H+ + Folate  (cytosol)
   Genes: sha:SH1480 or suw:SATW20_04710

13. Dihydrofolate:NADP+ oxidoreductase, EC 1.5.1.3
   NADP + Dihydrofolate <-> NADPH + H+ + Folate  (cytosol)
   Genes: sha:SH1480 or suw:SATW20_04710

14. 5,6,7,8-Tetrahydrofolate:NAD+ oxidoreductase, EC 1.5.1.3
   NADH + H+ + Dihydrofolate <-> NAD + Tetrahydrofolate  (cytosol)
   Genes: sha:SH1480 or suw:SATW20_04710

15. Formate--Tetrahydrofolate Ligase, EC 6.3.4.3
   ATP + Formate + Tetrahydrofolate <-> ADP + Phosphate + 10-Formyltetrahydrofolate  (cytosol)
   Genes: sha:SH1190

Genes: eat:EAT1b_2867, tmr:Tmar_0918, shh:ShL2_01631, sha:SH1480, suw:SATW20_04710, rum:CK1_06990, sha:SH1366, sha:SH1885, bbar:RHAL1_02630, shh:ShL2_01763, sha:SH1190, sha:SH1379